AGORA2 Salmonella enterica subsp enterica serovar Newport str CVM 22513: Pentose phosphate pathway
Organism: Salmonella enterica subsp enterica serovar Newport str CVM 22513
31 reactions and 47 genes.

1. 5-dehydro-D-gluconate reductase (5DGLCNR), EC 1.1.1.69
   5-Dehydro-D-gluconate + H+ + NADPH <=> D-gluconate + NADP+  (cytosol)
   Genes: SEEN513_RS17640 or WP_000998685.1

2. Gluconate dehydratase (GLCND), EC 4.2.1.39
   D-gluconate => 2-Dehydro-3-deoxy-D-gluconate + H2O  (cytosol)
   Genes: WP_001273723.1

3. gluconokinase (GNK), EC 2.7.1.12
   ATP + D-gluconate => 6-Phospho-D-gluconate + ADP + H+  (cytosol)
   Genes: (WP_000108342.1 or SEEN513_RS22700 or SEEN513_RS17630) or (SEEN513_RS17630 or WP_000108342.1 or SEEN513_RS22700)

4. 6-phosphogluconate dehydratase (EDD), EC 4.2.1.12
   6-Phospho-D-gluconate => 2-Dehydro-3-deoxy-D-gluconate 6-phosphate + H2O  (cytosol)
   Genes: 796732.3.3959_2.peg

5. 2-dehydro-3-deoxy-phosphogluconate aldolase (EDA), EC 4.1.2.14
   2-Dehydro-3-deoxy-D-gluconate 6-phosphate => Glyceraldehyde 3-phosphate + Pyruvate  (cytosol)

6. Transaldolase (TALA), EC 2.2.1.2
   Glyceraldehyde 3-phosphate + Sedoheptulose 7-phosphate <=> D-Erythrose 4-phosphate + D-Fructose 6-phosphate  (cytosol)
   Genes: 796732.3.278_41.peg or 796732.3.4547_41.peg

7. Sedoheptulose 1,7-bisphosphate D-glyceraldehyde-3-phosphate-lyase (FBA3), EC 4.1.2.13
   Sedoheptulose 1,7-bisphosphate <=> Dihydroxyacetone phosphate + D-Erythrose 4-phosphate  (cytosol)
   Genes: SEEN513_RS25355 or SEEN513_RS05245 or WP_000440828.1

8. Transketolase (TKT2), EC 2.2.1.1
   D-Erythrose 4-phosphate + D-xylulose 5-phosphate(2-) <=> D-Fructose 6-phosphate + Glyceraldehyde 3-phosphate  (cytosol)
   Genes: 796732.3.4416_43.peg or 796732.3.4417_44.peg or 796732.3.4548_42.peg or 796732.3.693_42.peg

9. D-xylulose-5-phosphate:thiamin diphosphate glycolaldehydetransferase (TDPGAT)
   H+ + Thiamine diphosphate + D-xylulose 5-phosphate(2-) <=> alpha,beta-Dihydroxyethyl-ThDP + Glyceraldehyde 3-phosphate  (cytosol)
   Genes: WP_000006777.1

10. Transketolase (TKT1), EC 2.2.1.1
   alpha-D-Ribose 5-phosphate + D-xylulose 5-phosphate(2-) <=> Glyceraldehyde 3-phosphate + Sedoheptulose 7-phosphate  (cytosol)
   Genes: 796732.3.4416_43.peg or 796732.3.4417_44.peg or 796732.3.4548_42.peg or 796732.3.693_42.peg

11. ATPSedoheptulose 7-phosphate 1-phosphotransferase (PFK_3), EC 2.7.1.11
   ATP + Sedoheptulose 7-phosphate => ADP + H+ + Sedoheptulose 1,7-bisphosphate  (cytosol)
   Genes: SEEN513_RS19825

12. Phosphogluconate Dehydrogenase (GND), EC 1.1.1.351, 1.1.1.44
   6-Phospho-D-gluconate + NADP+ => CO2 + NADPH + D-ribulose 5-phosphate(2-)  (cytosol)
   Genes: 796732.3.4161_18.peg

13. Ribulose 5-Phosphate 3-Epimerase (RPE), EC 5.1.3.1
   D-ribulose 5-phosphate(2-) <=> D-xylulose 5-phosphate(2-)  (cytosol)
   Genes: (SEEN513_RS22970 or SEEN513_RS19740 or WP_000816284.1) or (WP_000973714.1 or SEEN513_RS05490)

14. Ribose-5-Phosphate Isomerase (RPI), EC 5.3.1.6
   alpha-D-Ribose 5-phosphate <=> D-ribulose 5-phosphate(2-)  (cytosol)

15. Deoxyribokinase (DRBK), EC 2.7.1.15
   ATP + 2-deoxy-D-ribose => 2-deoxy-D-ribose 5-phosphate(2-) + ADP + H+  (cytosol)
   Genes: SEEN513_RS21390 or WP_000844728.1 or SEEN513_RS20920 or WP_000350272.1

16. Deoxyribose-Phosphate Aldolase (DRPA), EC 4.1.2.4
   2-deoxy-D-ribose 5-phosphate(2-) => Acetaldehyde + Glyceraldehyde 3-phosphate  (cytosol)

17. 2-Deoxy-D-Ribose 1-Phosphate 1, 5-Phosphomutase Ec:5.4.2.7 (r0570)
   2-Deoxy-D-ribose 1-phosphate <=> 2-deoxy-D-ribose 5-phosphate(2-)  (cytosol)
   Genes: (WP_000816454.1 or SEEN513_RS17190) or SEEN513_RS18340

18. glucose 6-phosphate dehydrogenase (G6PDH2)
   D-Glucose 6-phosphate + NADP+ => 6-phospho-D-glucono-1,5-lactone + H+ + NADPH  (cytosol)
   Genes: SEEN513_RS06645 or WP_000301711.1

19. 6-Phosphogluconolactonase (PGL), EC 3.1.1.31
   6-phospho-D-glucono-1,5-lactone + H2O => 6-Phospho-D-gluconate + H+  (cytosol)
   Genes: 796732.3.2795_32.peg

20. Glucose dehydrogenase (ubiquinone-8 as acceptor), periplasmatic (GLCDepp)
   D-glucose [periplasm] + H2O [periplasm] + Ubiquinone-8 [cytosol] => D-gluconate [periplasm] + H+ [periplasm] + Ubiquinol-8 [cytosol]

21. beta-D-Glucose:quinone 1-oxoreductase (menaquinone) (GNOXmq)
   beta D-glucose + Menaquinone 8 <=> Gluconolactone + Menaquinol 8  (cytosol)
   Genes: 796732.3.2878_17.peg or 796732.3.457_17.peg

22. beta-D-Glucose:quinone 1-oxoreductase (ubiquinone), irreversible (GNOXuqi)
   beta D-glucose + Ubiquinone-8 => Gluconolactone + Ubiquinol-8  (cytosol)
   Genes: 796732.3.2878_17.peg or 796732.3.457_17.peg

23. ATP:Sedoheptulose 1-Phosphotransferase (HMR_9800), EC 2.7.1.3
   Sedoheptulose + ATP <=> Sedoheptulose 1-phosphate + ADP + H+  (cytosol)
   Genes: SEEN513_RS19435

24. L-idonate 5-dehydrogenase (IDOND), EC 1.1.1.264
   5-Dehydro-D-gluconate + H+ + NADH <=> L-Idonate + NAD+  (cytosol)
   Genes: (WP_000453347.1 or SEEN513_RS17635) or (SEEN513_RS17635 or WP_000453347.1)

25. L-indonate 5-dehydrogenase (NADP) (IDOND2), EC 1.1.1.264
   5-Dehydro-D-gluconate + H+ + NADPH => L-Idonate + NADP+  (cytosol)
   Genes: (WP_000453347.1 or SEEN513_RS17635) or (SEEN513_RS17635 or WP_000453347.1)

26. Phosphopentomutase (PPM), EC 5.4.2.-, 5.4.2.2, 5.4.2.7
   alpha-D-Ribose 1-phosphate <=> alpha-D-Ribose 5-phosphate  (cytosol)
   Genes: (SEEN513_RS17190 or WP_000816454.1) or SEEN513_RS18340

27. Phosphoribosylpyrophosphate Synthetase (PRPPS), EC 2.7.6.1
   ATP + alpha-D-Ribose 5-phosphate <=> AMP + H+ + 5-Phospho-alpha-D-ribose 1-diphosphate  (cytosol)
   Genes: (SEEN513_RS07290 or WP_001518537.1) or WP_000226842.1

28. Ribokinase (RBK), EC 2.7.1.15
   ATP + D-ribose => ADP + H+ + alpha-D-Ribose 5-phosphate  (cytosol)
   Genes: WP_000350272.1 or SEEN513_RS20920 or WP_000844728.1 or SEEN513_RS21390

29. D-Ribulokinase (RBK_D), EC 2.7.1.47
   ATP + D-ribulose => ADP + H+ + D-ribulose 5-phosphate(2-)  (cytosol)
   Genes: (WP_000951820.1 or SEEN513_RS16460) or (SEEN513_RS05215 or WP_001182158.1)

30. L-ribulokinase (L-ribulose) (RBK_L1), EC 2.7.1.16
   ATP + L-Ribulose => ADP + H+ + L-Ribulose 5-phosphate  (cytosol)
   Genes: WP_000951820.1 or SEEN513_RS16460

31. Xylulokinase (XYLK), EC 2.7.1.17
   ATP + D-xylulose => ADP + H+ + D-xylulose 5-phosphate(2-)  (cytosol)
   Genes: SEEN513_RS22085